A KEGG organism pathway
Organism: Nocardioides sp. L-11A (Prokaryotes > Bacteria > Actinomycetota > Nocardioides)
The steps and any description are KEGG's general ones. This genome's genes are matched to them by orthology.

Reactions
* Adipate semialdehyde => Adipate. Adipate semialdehyde + NADP+ + H2O <=> Adipate + NADPH + H+ (R05099, EC 1.2.1.4). Catalysed by NADP-dependent aldehyde dehydrogenase: QJ852_18020.
* 5-Carboxy-2-pentenoyl-CoA => (3S)-3-Hydroxyadipyl-CoA. 5-Carboxy-2-pentenoyl-CoA + H2O <=> (3S)-3-Hydroxyadipyl-CoA (R06942, EC 4.2.1.17). Catalysed by enoyl-CoA hydratase: QJ852_10380, QJ852_18405, QJ852_21510; 3-hydroxyacyl-CoA dehydrogenase / enoyl-CoA hydratase / 3-hydroxybutyryl-CoA epimerase: QJ852_00805.
* (3S)-3-Hydroxyadipyl-CoA => 3-Oxoadipyl-CoA. (3S)-3-Hydroxyadipyl-CoA + NAD+ <=> 3-Oxoadipyl-CoA + NADH + H+ (R06941, EC 1.1.1.35). Catalysed by 3-hydroxyacyl-CoA dehydrogenase / enoyl-CoA hydratase / 3-hydroxybutyryl-CoA epimerase: QJ852_00805.
* Cyclohexane => Cyclohexanol. Cyclohexane + Oxygen + NADH + H+ <=> Cyclohexanol + NAD+ + H2O (R06945, EC 1.14.15.3). Catalysed by alkane 1-monooxygenase: QJ852_00760, QJ852_01125.

This pathway is Caprolactam degradation - Nocardioides sp. L-11A.
KEGG pathway nocd00930
Class: Metabolism > Xenobiotics biodegradation and metabolism
